One subsystem of Path2Models BMID000000141136, a genome-scale metabolic model of Methanococcus maripaludis X1: 16 reactions and 31 genes.
The model assigns no subsystems; reactions are grouped by the KEGG pathway of their KEGG reaction, so a group may be only a fragment of its pathway. Arrows are two-way because the pipeline did not curate directions.

- ATP + L-aspartate(1-) <=> 4-phosphonato-L-aspartic acid(2-) + ADP in the intracellular. ATP:L-aspartate 4-phosphotransferase (EC 2.7.2.4), encoded by GYY_RS05770 [GYY_05915] or MetaCyc_GH1C_1558_MONOMER or MetaCyc_GH1C_1811_MONOMER or MetaCyc_GH1C_1180_MONOMER.
- H(+) + 4-phosphonato-L-aspartic acid(2-) + NADPH <=> L-aspartate 4-semialdehyde + NADP(+) + phosphate in the intracellular. L-Aspartate-4-semialdehyde:NADP+ oxidoreductase (phosphorylating) (EC 1.2.1.11), encoded by asd [GYY_07785] or MetaCyc_GH1C_1550_MONOMER.
- H(+) + NADH(2-) + L-aspartate 4-semialdehyde <=> L-homoserine zwitterion + NAD(+) in the intracellular. L-Homoserine:NAD+ oxidoreductase (EC 1.1.1.3), encoded by GYY_RS09235 [GYY_09385].
- H(+) + O-phosphonato-L-homoserine(2-) + ADP <=> ATP + L-homoserine zwitterion in the intracellular. ATP:L-homoserine O-phosphotransferase (EC 2.7.1.39), encoded by GYY_RS01560 [GYY_01510] or MetaCyc_GH1C_313_MONOMER.
- H(+) + L-aspartate 4-semialdehyde + NADPH <=> L-homoserine zwitterion + NADP(+) in the intracellular. L-homoserine:NADP+ oxidoreductase (EC 1.1.1.3), encoded by GYY_RS09235 [GYY_09385] or MetaCyc_GH1C_1870_MONOMER.
- H(+) + NADH(2-) + 3-phospho-hydroxypyruvate <=> 3-phospho-D-glycerate + NAD(+) in the intracellular. 3-Phospho-D-glycerate:NAD+ 2-oxidoreductase (EC 1.1.1.95), encoded by serA [GYY_08795] or MetaCyc_GH1C_1754_MONOMER.
- 3-phospho-D-glycerate <=> 2-phospho-D-glycerate in the intracellular. 2-Phospho-D-glycerate 2,3-phosphomutase (EC 5.4.2.1, 5.4.2.4), encoded by GYY_RS00645 [GYY_00570] or GYY_RS07870 [GYY_08030] or MetaCyc_GH1C_127_MONOMER or MetaCyc_GH1C_708_MONOMER or MetaCyc_GH1C_1599_MONOMER.
- H(+) + 2-phospho-D-glycerate + ADP <=> D-glycerate + ATP in the intracellular. ATP:(R)-glycerate 2-phosphotransferase (EC 2.7.1.165, 2.7.1.31), encoded by MetaCyc_GH1C_1591_MONOMER.
- H(+) + NADH(2-) + 3-hydroxypyruvate <=> D-glycerate + NAD(+) in the intracellular. D-Glycerate:NAD+ 2-oxidoreductase (EC 1.1.1.26, 1.1.1.29, 1.1.1.79, 1.1.1.81), encoded by MetaCyc_GH1C_1012_MONOMER.
- H(+) + NADH(2-) + lipoylprotein <=> dihydrolipoylprotein + NAD(+) in the intracellular. dihydrolipoylprotein:NAD+ oxidoreductase (EC 1.8.1.4), encoded by GYY_RS07345 [GYY_07485].
- H2O + O-phospho-L-serine <=> L-serine + phosphate in the intracellular. O-phospho-L-serine phosphohydrolase (EC 3.1.3.2, 3.1.3.26, 3.1.3.3, 3.1.3.8), encoded by serB [GYY_03775] or MetaCyc_GH1C_766_MONOMER.
- H(+) + CMP + 3-sn-phosphatidyl-L-serine <=> a CDP-diacylglycerol + L-serine in the intracellular. CDP-diacylglycerol:L-serine 3-phosphatidyltransferase (EC 2.7.8.8), encoded by pssA [GYY_06700] or MetaCyc_GH1C_1334_MONOMER.
- H2O + D-glyceraldehyde 3-phosphate + L-tryptophan zwitterion <=> L-serine + (1S,2R)-1-C-(indol-3-yl)glycerol 3-phosphate(2-) in the intracellular. L-serine hydro-lyase [adding 1-C-(indol-3-yl)glycerol 3-phosphate; L-tryptophan and glyceraldehyde-3-phosphate-forming] (EC 4.2.1.20), encoded by trpA [GYY_05840] or trpB [GYY_05845] or MetaCyc_GH1C_1165_MONOMER or MetaCyc_GH1C_1166_MONOMER.
- O-phosphonato-L-homoserine(2-) + H2O <=> L-threonine zwitterion + phosphate in the intracellular. O-phospho-L-homoserine phosphate-lyase (adding water;L-threonine-forming) (EC 4.2.3.1, 4.2.99.2), encoded by thrC [GYY_00685] or MetaCyc_GH1C_150_MONOMER.
- homocysteine zwitterion + betaine <=> N,N-dimethylglycine zwitterion + L-methionine zwitterion in the intracellular. Trimethylaminoacetate:L-homosysteine S-methyltransferase (EC 2.1.1.5), encoded by GYY_RS02125 [GYY_02075].
- 2-oxoglutarate + O-phospho-L-serine <=> 3-phospho-hydroxypyruvate + L-glutamate in the intracellular. 3-Phosphoserine:2-oxoglutarate aminotransferase (EC 2.6.1.52), no gene assigned.

Subsystem: Glycine, serine and threonine metabolism